A KEGG organism pathway
Organism: Aquirufa nivalisilvae (Prokaryotes > Bacteria > Bacteroidota > Aquirufa) (part 5 of 6)
Genes are placed on KEGG's reference pathway by orthology. The organism may not use every step.

Further reactions:
3-Oxostearoyl-[acp] <=> (3R)-3-Hydroxyoctadecanoyl-[acyl-carrier protein]. 3-Oxostearoyl-[acp] + NADPH + H+ <=> (3R)-3-Hydroxyoctadecanoyl-[acyl-carrier protein] + NADP+ (R07763, EC 1.1.1.100). Catalysed by 3-oxoacyl-[acyl-carrier protein] reductase: lra1.
(2E)-Octadecenoyl-[acp] <=> Octadecanoyl-[acyl-carrier protein]. (2E)-Octadecenoyl-[acp] + NADH + H+ <=> Octadecanoyl-[acyl-carrier protein] + NAD+ (R07765, EC 1.3.1.9). Catalysed by enoyl-[acyl-carrier protein] reductase I: fabI.
Links beta-Carotene and Zeaxanthin. beta-Carotene + 4 Reduced ferredoxin + 2 H+ + 2 Oxygen <=> Zeaxanthin + 4 Oxidized ferredoxin + 2 H2O (R09747, EC 1.14.15.24). Catalysed by beta-carotene 3-hydroxylase: crtZ.
Zeaxanthin <=> Adonixanthin. Zeaxanthin + 2 Reduced acceptor + 2 Oxygen <=> Adonixanthin + 2 Acceptor + 3 H2O (R07571, EC 1.14.99.64). Catalysed by beta-carotene/zeaxanthin 4-ketolase: HME7025_02005.
Adonixanthin <=> Astaxanthin. Adonixanthin + 2 Reduced acceptor + 2 Oxygen <=> Astaxanthin + 2 Acceptor + 3 H2O (R07573, EC 1.14.99.64). Catalysed by beta-carotene/zeaxanthin 4-ketolase: HME7025_02005.
Hexadecanoyl-[acp] <=> Hexadecenoyl-[acyl-carrier protein]. Hexadecanoyl-[acp] + 2 Reduced ferredoxin + Oxygen + 2 H+ <=> Hexadecenoyl-[acyl-carrier protein] + 2 Oxidized ferredoxin + 2 H2O (R08161, EC 1.14.19.2). Catalysed by acyl-[acyl-carrier protein] desaturase: HME7025_00996.
Acetoacetyl-CoA <=> Acetoacetate. Succinyl-CoA + Acetoacetate <=> Succinate + Acetoacetyl-CoA (R00410, EC 2.8.3.5). Catalysed by 3-oxoacid CoA-transferase: oxcT (HME7025_01871).
Acetoacetyl-CoA <=> (S)-3-Hydroxybutanoyl-CoA. (S)-3-Hydroxybutanoyl-CoA + NADP+ <=> Acetoacetyl-CoA + NADPH + H+ (R01976, EC 1.1.1.157). Catalysed by 3-hydroxybutyryl-CoA dehydrogenase: paaH.
Episterol <=> 5,7,24(28)-Ergostatrienol. Episterol + 2 Ferrocytochrome b5 + Oxygen + 2 H+ <=> 5,7,24(28)-Ergostatrienol + 2 Ferricytochrome b5 + 2 H2O (R07505). Catalysed by Delta7-sterol 5-desaturase: erg3.
Methylmalonate <=> (R)-Methylmalonyl-CoA. Methylmalonate + CoA + ATP <=> (R)-Methylmalonyl-CoA + AMP + Diphosphate (R03383, EC 6.2.1.-). Catalysed by malonyl-CoA/methylmalonyl-CoA synthetase: HME7025_02662.
Propanoyl-CoA <=> 2-Methylacetoacetyl-CoA. Propanoyl-CoA + Acetyl-CoA <=> CoA + 2-Methylacetoacetyl-CoA (R00927, EC 2.3.1.16). Catalysed by acetyl-CoA acyltransferase: fadA.
L-Glutamate <=> L-Glutamine. L-Glutamine + H2O <=> L-Glutamate + Ammonia (R00256, EC 3.5.1.2, 6.3.5.5). Catalysed by carbamoyl-phosphate synthase large subunit: carB; carbamoyl-phosphate synthase small subunit: carA; phosphoribosylformylglycinamidine synthase subunit PurQ / glutaminase: purL.
2-Oxoglutaramate <=> 2-Oxoglutarate. 2-Oxoglutaramate + H2O <=> 2-Oxoglutarate + Ammonia (R00269, EC 3.5.1.3). Catalysed by omega-amidase: HME7025_00879.
L-Glutamate <=> D-Glutamate (R00260, EC 5.1.1.3). Catalysed by glutamate racemase: murI (HME7025_00331).
2-Oxoglutarate <=> L-Glutamate. 2 L-Glutamate + NADP+ <=> L-Glutamine + 2-Oxoglutarate + NADPH + H+ (R00114, EC 1.4.1.13). Catalysed by glutamate synthase (NADPH) large chain: gltB; glutamate synthase (NADPH) small chain: gltD.
L-Glutamate <=> (S)-1-Pyrroline-5-carboxylate. (S)-1-Pyrroline-5-carboxylate + NAD+ + 2 H2O <=> L-Glutamate + NADH + H+ (R00707, EC 1.2.1.88). Catalysed by 1-pyrroline-5-carboxylate dehydrogenase: HME7025_00300.
(4R)-4-Hydroxy-2-oxoglutarate <=> L-erythro-4-Hydroxyglutamate. L-erythro-4-Hydroxyglutamate + 2-Oxoglutarate <=> (4R)-4-Hydroxy-2-oxoglutarate + L-Glutamate (R05052, EC 2.6.1.1). Catalysed by aspartate aminotransferase: aspB.
L-erythro-4-Hydroxyglutamate <=> L-1-Pyrroline-3-hydroxy-5-carboxylate. L-1-Pyrroline-3-hydroxy-5-carboxylate + NAD+ + 2 H2O <=> L-erythro-4-Hydroxyglutamate + NADH + H+ (R04444, EC 1.2.1.88). Catalysed by 1-pyrroline-5-carboxylate dehydrogenase: HME7025_00300.
L-erythro-4-Hydroxyglutamate <=> L-1-Pyrroline-3-hydroxy-5-carboxylate. L-1-Pyrroline-3-hydroxy-5-carboxylate + NADP+ + 2 H2O <=> L-erythro-4-Hydroxyglutamate + NADPH + H+ (R04445, EC 1.2.1.88). Catalysed by 1-pyrroline-5-carboxylate dehydrogenase: HME7025_00300.
L-erythro-4-Hydroxyglutamate <=> L-4-Hydroxyglutamate semialdehyde. L-erythro-4-Hydroxyglutamate + NADH + H+ <=> L-4-Hydroxyglutamate semialdehyde + NAD+ + H2O (R05051, EC 1.2.1.88). Catalysed by 1-pyrroline-5-carboxylate dehydrogenase: HME7025_00300.
Hydroxypyruvate <=> 2-Hydroxy-3-oxopropanoate (R01394, EC 5.3.1.22). Catalysed by hydroxypyruvate isomerase: HME7025_01909, HME7025_02223.
Glycine <=> L-2-Amino-3-oxobutanoic acid. Acetyl-CoA + Glycine <=> CoA + L-2-Amino-3-oxobutanoic acid (R00371, EC 2.3.1.29). Catalysed by glycine C-acetyltransferase: gcaT (HME7025_00793), HME7025_01256.
Glycine <=> L-Threonine. L-Threonine <=> Glycine + Acetaldehyde (R00751, EC 4.1.2.48). Catalysed by threonine aldolase: ltaE (HME7025_01212).
Acetate <=> Acetyl adenylate. ATP + Acetate <=> Diphosphate + Acetyl adenylate (R00316, EC 6.2.1.1). Catalysed by acetyl-CoA synthetase: acsS.
Acetyl adenylate <=> Acetyl-CoA. Acetyl adenylate + CoA <=> AMP + Acetyl-CoA (R00236, EC 6.2.1.1). Catalysed by acetyl-CoA synthetase: acsS.
Acetaldehyde <=> Acetate. Acetaldehyde + NAD+ + H2O <=> Acetate + NADH + H+ (R00710, EC 1.2.1.3). Catalysed by aldehyde dehydrogenase (NAD+): HME7025_01485.
alpha-D-Ribose 1,2-cyclic phosphate 5-phosphate <=> D-Ribose 1,5-bisphosphate. alpha-D-Ribose 1,2-cyclic phosphate 5-phosphate + H2O <=> D-Ribose 1,5-bisphosphate (R10205, EC 3.1.4.55). Catalysed by phosphoribosyl 1,2-cyclic phosphate phosphodiesterase: phnP (HME7025_00574).
Pyruvate <=> Acetyl-CoA. Pyruvate + CoA + NAD+ <=> Acetyl-CoA + CO2 + NADH + H+ (R00209, EC 1.2.1.104). Catalysed by pyruvate dehydrogenase E1 component subunit alpha: pdhA (HME7025_00210); pyruvate dehydrogenase E1 component subunit beta: pdhB (HME7025_00867); dihydrolipoyl dehydrogenase: sthA, pdhD; pyruvate dehydrogenase E2 component (dihydrolipoyllysine-residue acetyltransferase): dlaT (HME7025_01362).
Pyruvate <=> L-Cysteine. L-Cysteine + H2O <=> Hydrogen sulfide + Pyruvate + Ammonia (R00782, EC 4.4.1.13). Catalysed by cysteine-S-conjugate beta-lyase: patB.
L-Cystine <=> Thiocysteine. L-Cystine + H2O <=> Pyruvate + Ammonia + Thiocysteine (R02408, EC 4.4.1.13). Catalysed by cysteine-S-conjugate beta-lyase: patB.
L-Cysteate <=> 3-Sulfopyruvate. L-Cysteate + 2-Oxoglutarate <=> 3-Sulfopyruvate + L-Glutamate (R02433, EC 2.6.1.1). Catalysed by aspartate aminotransferase: aspB.
D-Alanine <=> D-Alanyl-D-alanine. ATP + 2 D-Alanine <=> ADP + Orthophosphate + D-Alanyl-D-alanine (R01150, EC 6.3.2.4). Catalysed by D-alanine-D-alanine ligase: HME7025_00691.
3-Sulfinylpyruvate <=> 3-Sulfino-L-alanine. 3-Sulfino-L-alanine + 2-Oxoglutarate <=> 3-Sulfinylpyruvate + L-Glutamate (R02619, EC 2.6.1.1). Catalysed by aspartate aminotransferase: aspB.
L-Cysteine + [Enzyme]-cysteine <=> [Enzyme]-S-sulfanylcysteine. [Enzyme]-cysteine + L-Cysteine <=> [Enzyme]-S-sulfanylcysteine + L-Alanine (R07460, EC 2.8.1.7). Catalysed by cysteine desulfurase: iscS (HME7025_00919), HME7025_01478.
Mercaptopyruvate <=> L-Cysteine. L-Cysteine + 2-Oxoglutarate <=> Mercaptopyruvate + Glutamate (R00896, EC 2.6.1.1). Catalysed by aspartate aminotransferase: aspB.
Phosphoenolpyruvate <=> Pyruvate. Nucleoside triphosphate + Pyruvate <=> NDP + Phosphoenolpyruvate (R02320, EC 2.7.1.40). Catalysed by pyruvate kinase: HME7025_02048.
Oxaloacetate <=> L-Aspartate. L-Aspartate + H2O + Oxygen <=> Oxaloacetate + Ammonia + Hydrogen peroxide (R00357, EC 1.4.3.16). Catalysed by L-aspartate oxidase: nadB.
Glyoxylate <=> Glycolate. Glycolate + NAD+ <=> Glyoxylate + NADH + H+ (R00717, EC 1.1.1.29). Catalysed by glycerate dehydrogenase: hprA.
2-Oxoglutarate <=> Succinyl-CoA. 2-Oxoglutarate + CoA + NAD+ <=> Succinyl-CoA + CO2 + NADH + H+ (R08549, EC 1.2.1.105). Catalysed by 2-oxoglutarate dehydrogenase E1 component: ogdH; dihydrolipoyl dehydrogenase: sthA, pdhD; 2-oxoglutarate dehydrogenase E2 component (dihydrolipoamide succinyltransferase): dlsT, HME7025_01834.
D-Glutamate <=> D-Glutamine. D-Glutamine + H2O <=> D-Glutamate + Ammonia (R01579, EC 3.5.1.2). Catalysed by phosphoribosylformylglycinamidine synthase subunit PurQ / glutaminase: purL.
2-Methylpropanoyl-CoA <=> 2-Methylprop-2-enoyl-CoA. 2-Methylpropanoyl-CoA + Acceptor <=> 2-Methylprop-2-enoyl-CoA + Reduced acceptor (R02661, EC 1.3.8.7). Catalysed by acyl-CoA dehydrogenase: HME7025_01569.
(S)-Methylmalonate semialdehyde <=> Methylmalonate. (S)-Methylmalonate semialdehyde + NAD+ + H2O <=> Methylmalonate + NADH + H+ (R03869, EC 1.2.1.3). Catalysed by aldehyde dehydrogenase (NAD+): HME7025_01485.
Mandelonitrile <=> Prunasin. Prunasin + H2O <=> Mandelonitrile + D-Glucose (R02558, EC 3.2.1.21). Catalysed by beta-glucosidase: HME7025_02642.
Prunasin <=> Amygdalin. Prunasin + D-Glucose <=> Amygdalin + H2O (R02985, EC 3.2.1.21). Catalysed by beta-glucosidase: HME7025_02642.
Isoquercitrin <=> Rutin. Rutin + H2O <=> Isoquercitrin + beta-L-Rhamnose (R13063, EC 3.2.1.40). Catalysed by alpha-L-rhamnosidase: HME7025_02597.
Quercetin <=> Isoquercitrin. Isoquercitrin + H2O <=> Quercetin + beta-D-Glucose (R13065, EC 3.2.1.21). Catalysed by beta-glucosidase: HME7025_02642.
Itaconate <=> Itaconyl-CoA. ATP + Itaconate + CoA <=> ADP + Orthophosphate + Itaconyl-CoA (R02404, EC 6.2.1.5). Catalysed by succinyl-CoA synthetase alpha subunit: sucD; succinyl-CoA synthetase beta subunit: sucC.
GTP <=> Guanosine 3'-diphosphate 5'-triphosphate. ATP + GTP <=> AMP + Guanosine 3'-diphosphate 5'-triphosphate (R00429, EC 2.7.6.5). Catalysed by GTP diphosphokinase / guanosine-3',5'-bis(diphosphate) 3'-diphosphatase: relA (HME7025_00671).
Guanosine 3'-diphosphate 5'-triphosphate <=> Guanosine 3',5'-bis(diphosphate). Guanosine 3'-diphosphate 5'-triphosphate + H2O <=> Guanosine 3',5'-bis(diphosphate) + Orthophosphate (R03409, EC 3.6.1.11, 3.6.1.40). Catalysed by exopolyphosphatase / guanosine-5'-triphosphate,3'-diphosphate pyrophosphatase: HME7025_01685, HME7025_01727.
Guanosine 3',5'-bis(diphosphate) <=> GDP. Guanosine 3',5'-bis(diphosphate) + H2O <=> GDP + Diphosphate (R00336, EC 3.1.7.2). Catalysed by GTP diphosphokinase / guanosine-3',5'-bis(diphosphate) 3'-diphosphatase: relA.
GDP <=> GTP. GTP + Pyruvate <=> GDP + Phosphoenolpyruvate (R00430, EC 2.7.1.40). Catalysed by pyruvate kinase: HME7025_02048.
Xanthosine 5'-phosphate <=> Xanthosine. Xanthosine 5'-phosphate + H2O <=> Xanthosine + Orthophosphate (R02719, EC 3.1.3.5). Catalysed by 5'/3'-nucleotidase: surE.
dGTP <=> dGMP. dGTP + H2O <=> dGMP + Diphosphate (R01855, EC 3.6.1.-). Catalysed by XTP/dITP diphosphohydrolase: HME7025_00630.
Deoxyguanosine <=> dGMP. dGMP + H2O <=> Deoxyguanosine + Orthophosphate (R01968, EC 3.1.3.5). Catalysed by 5'/3'-nucleotidase: surE.
Dihydrofolate <=> Folate. Dihydrofolate + NAD+ <=> Folate + NADH + H+ (R02235, EC 1.5.1.3). Catalysed by dihydrofolate reductase: folA.
Folate <=> Tetrahydrofolate. Tetrahydrofolate + 2 NAD+ <=> Folate + 2 NADH + 2 H+ (R00937, EC 1.5.1.3). Catalysed by dihydrofolate reductase: folA.
Tetrahydrofolate <=> 10-Formyltetrahydrofolate. 10-Formyltetrahydrofolate + H2O <=> Formate + Tetrahydrofolate (R00944, EC 3.5.1.10). Catalysed by formyltetrahydrofolate deformylase: purU (HME7025_00499).
Folinic acid <=> 5,10-Methenyltetrahydrofolate. ATP + Folinic acid + H+ <=> ADP + Orthophosphate + 5,10-Methenyltetrahydrofolate (R02301, EC 6.3.3.2). Catalysed by 5-formyltetrahydrofolate cyclo-ligase: HME7025_02190.
Tetrahydrofolate <=> 10-Formyltetrahydrofolate. L-Methionyl-tRNA + 10-Formyltetrahydrofolate <=> Tetrahydrofolate + N-Formylmethionyl-tRNA (R03940, EC 2.1.2.9). Catalysed by methionyl-tRNA formyltransferase: HME7025_00490, HME7025_02500.
Tetrahydrofolate <=> 5,10-Methenyltetrahydrofolate. 5'-Phosphoribosylglycinamide + 5,10-Methenyltetrahydrofolate + H2O <=> 5'-Phosphoribosyl-N-formylglycinamide + Tetrahydrofolate (R04326, EC 2.1.2.2). Catalysed by phosphoribosylglycinamide formyltransferase 1: purN.
Folate <=> Tetrahydrofolate. Tetrahydrofolate + 2 NADP+ <=> Folate + 2 NADPH + 2 H+ (R00940, EC 1.5.1.3). Catalysed by dihydrofolate reductase: folA.
Dihydrofolate <=> Folate. Dihydrofolate + NADP+ <=> Folate + NADPH + H+ (R02236, EC 1.5.1.3). Catalysed by dihydrofolate reductase: folA.
Thiosulfate <=> Sulfite. Thiosulfate + Cyanide ion <=> Sulfite + Thiocyanate (R01931, EC 2.8.1.1). Catalysed by thiosulfate sulfurtransferase: HME7025_01040, HME7025_01052.
AMP <=> Adenine. AMP + H2O <=> Adenine + D-Ribose 5-phosphate (R00182, EC 3.2.2.4). Catalysed by AMP nucleosidase: HME7025_01705.
Adenosine <=> Adenine. Adenosine + Orthophosphate <=> Adenine + alpha-D-Ribose 1-phosphate (R01561, EC 2.4.2.1). Catalysed by purine-nucleoside/S-methyl-5'-thioadenosine phosphorylase / adenosine deaminase: HME7025_01989.
3',5'-Cyclic AMP <=> AMP. 3',5'-Cyclic AMP + H2O <=> AMP (R00191, EC 3.1.4.53). Catalysed by 3',5'-cyclic-AMP phosphodiesterase: HME7025_01866.
dATP <=> dADP. dATP + Pyruvate <=> dADP + Phosphoenolpyruvate (R01138, EC 2.7.1.40). Catalysed by pyruvate kinase: HME7025_02048.
dADP <=> dAMP. ATP + dAMP <=> ADP + dADP (R01547, EC 2.7.4.3). Catalysed by adenylate kinase: HME7025_02040.
dAMP <=> Deoxyadenosine. dAMP + H2O <=> Deoxyadenosine + Orthophosphate (R02088, EC 3.1.3.5). Catalysed by 5'/3'-nucleotidase: surE.
Deoxyadenosine <=> Deoxyinosine. Deoxyadenosine + H2O <=> Deoxyinosine + Ammonia (R02556, EC 3.5.4.4). Catalysed by adenosine deaminase: HME7025_02635.
L-Methionine <=> L-Methionine S-oxide. L-Methionine + Thioredoxin disulfide + H2O <=> L-Methionine S-oxide + Thioredoxin (R02025, EC 1.8.4.14). Catalysed by L-methionine (R)-S-oxide reductase: HME7025_00445.
Cob(I)yrinate a,c diamide <=> Adenosyl cobyrinate a,c diamide. Cob(I)yrinate a,c diamide + ATP <=> Adenosyl cobyrinate a,c diamide + Triphosphate (R05220, EC 2.5.1.17). Catalysed by cob(I)alamin adenosyltransferase: mmaB.
Dimethylallyl diphosphate <=> tRNA containing 6-isopentenyladenosine. Dimethylallyl diphosphate + tRNA adenine <=> Diphosphate + tRNA containing 6-isopentenyladenosine (R01122, EC 2.5.1.75). Catalysed by tRNA dimethylallyltransferase: miaA (HME7025_01208), HME7025_01769.
3-Methyl-2-oxobutanoic acid <=> L-Valine. L-Valine + Pyruvate <=> 3-Methyl-2-oxobutanoic acid + L-Alanine (R01215, EC 2.6.1.66). Catalysed by alanine-synthesizing transaminase: alaA.
alpha-D-Glucose <=> D-Fructose (R00878, EC 5.3.1.5). Catalysed by xylose isomerase: xylA (HME7025_02177).
D-Fructose <=> D-Fructose 6-phosphate. ATP + D-Fructose <=> ADP + D-Fructose 6-phosphate (R00760, EC 2.7.1.4). Catalysed by fructokinase: nagK (HME7025_01019), scrK (HME7025_01966).
D-Fructose 1-phosphate <=> Glycerone phosphate. D-Fructose 1-phosphate <=> Glycerone phosphate + D-Glyceraldehyde (R02568, EC 4.1.2.13). Catalysed by fructose-bisphosphate aldolase, class II: fbaA.
alpha-D-Glucose <=> beta-D-Glucose (R01602, EC 5.1.3.3). Catalysed by aldose 1-epimerase: galM, HME7025_01725.
beta-D-Glucose <=> beta-D-Glucose 6-phosphate. ATP + beta-D-Glucose <=> ADP + beta-D-Glucose 6-phosphate (R01600, EC 2.7.1.2). Catalysed by glucokinase: HME7025_00893.
CTP <=> CMP. CTP + H2O <=> CMP + Diphosphate (R00515, EC 3.6.1.-). Catalysed by nucleoside triphosphate pyrophosphatase: HME7025_01695.
CMP <=> Cytidine. CMP + H2O <=> Cytidine + Orthophosphate (R00511, EC 3.1.3.5). Catalysed by 5'/3'-nucleotidase: surE.
Malonate <=> Malonyl-CoA. ATP + Malonate + CoA <=> AMP + Diphosphate + Malonyl-CoA (R12300, EC 6.2.1.76, 6.2.1.-). Catalysed by malonyl-CoA/methylmalonyl-CoA synthetase: HME7025_02662.
CMP <=> Cytidine. ATP + Cytidine <=> ADP + CMP (R00513, EC 2.7.1.48). Catalysed by uridine kinase: HME7025_00682.
CMP <=> Cytidine. UTP + Cytidine <=> UDP + CMP (R00516). Catalysed by uridine kinase: HME7025_00682.
CMP <=> Cytidine. GTP + Cytidine <=> GDP + CMP (R00517, EC 2.7.1.48). Catalysed by uridine kinase: HME7025_00682.
CMP <=> Cytidine. dATP + Cytidine <=> dADP + CMP (R01548). Catalysed by uridine kinase: HME7025_00682.
CMP <=> Cytidine. dGTP + Cytidine <=> dGDP + CMP (R02091). Catalysed by uridine kinase: HME7025_00682.
CMP <=> Cytidine. dCTP + Cytidine <=> dCDP + CMP (R02371). Catalysed by uridine kinase: HME7025_00682.
CMP <=> Cytidine. dUTP + Cytidine <=> dUDP + CMP (R02372). Catalysed by uridine kinase: HME7025_00682.
CDP <=> CMP. ATP + CMP <=> ADP + CDP (R00512, EC 2.7.4.25). Catalysed by CMP/dCMP kinase: HME7025_01931.
dUMP <=> dCMP. dCMP + H2O <=> dUMP + Ammonia (R01663, EC 3.5.4.12). Catalysed by dCMP deaminase: HME7025_01593.
L-Serine <=> 5,10-Methylenetetrahydromethanopterin. L-Serine + 5,6,7,8-Tetrahydromethanopterin <=> 5,10-Methylenetetrahydromethanopterin + Glycine + H2O (R09099, EC 2.1.2.1). Catalysed by glycine hydroxymethyltransferase: glyA.
Chitobiose <=> N-Acetyl-D-glucosamine. Chitobiose + H2O <=> 2 N-Acetyl-D-glucosamine (R00022, EC 3.2.1.52). Catalysed by beta-N-acetylhexosaminidase: nagZ (HME7025_00059); hexosaminidase: HME7025_00745, HME7025_01202.
Uroporphyrinogen I <=> Coproporphyrinogen I. Uroporphyrinogen I <=> Coproporphyrinogen I + 4 CO2 (R04972, EC 4.1.1.37). Catalysed by uroporphyrinogen decarboxylase: hemE.
Protoporphyrin <=> Magnesium protoporphyrin. ATP + Protoporphyrin + Magnesium cation + H2O <=> ADP + Orthophosphate + Magnesium protoporphyrin + 2 H+ (R03877, EC 6.6.1.1). Catalysed by magnesium chelatase subunit I: chlI (HME7025_00149).
Heme <=> Heme O. Heme + H2O + trans,trans-Farnesyl diphosphate <=> Heme O + Diphosphate (R07411, EC 2.5.1.141). Catalysed by heme o synthase: cyoE (HME7025_00338).
Heme O <=> Heme A. Heme O + H2O + 2 Acceptor <=> Heme A + 2 Reduced acceptor (R07412, EC 1.17.99.9). Catalysed by heme a synthase: HME7025_00339.
Hydroxyproline <=> L-1-Pyrroline-3-hydroxy-5-carboxylate. Hydroxyproline + NAD+ <=> L-1-Pyrroline-3-hydroxy-5-carboxylate + NADH + H+ (R03291, EC 1.5.1.2). Catalysed by pyrroline-5-carboxylate reductase: proC.
Hydroxyproline <=> L-1-Pyrroline-3-hydroxy-5-carboxylate. Hydroxyproline + NADP+ <=> L-1-Pyrroline-3-hydroxy-5-carboxylate + NADPH + H+ (R03293, EC 1.5.1.2). Catalysed by pyrroline-5-carboxylate reductase: proC.
alpha-D-Ribose 1-phosphate <=> D-Ribose 5-phosphate (R01057, EC 5.4.2.2). Catalysed by phosphoglucomutase: HME7025_00703.
UMP <=> UTP. UTP + H2O <=> UMP + Diphosphate (R00662, EC 3.6.1.-). Catalysed by nucleoside triphosphate pyrophosphatase: HME7025_01695.
UMP <=> Uridine. UMP + H2O <=> Uridine + Orthophosphate (R00963, EC 3.1.3.5). Catalysed by 5'/3'-nucleotidase: surE.
UMP <=> Uracil. UMP + Diphosphate <=> Uracil + 5-Phospho-alpha-D-ribose 1-diphosphate (R00966, EC 2.4.2.9). Catalysed by pyrimidine operon attenuation protein / uracil phosphoribosyltransferase: pyrR (HME7025_00421), HME7025_01659.
UMP <=> Uridine. UTP + Uridine <=> UDP + UMP (R00967). Catalysed by uridine kinase: HME7025_00682.
UMP <=> Uridine. GTP + Uridine <=> GDP + UMP (R00968, EC 2.7.1.48). Catalysed by uridine kinase: HME7025_00682.
UMP <=> Uridine. ITP + Uridine <=> IDP + UMP (R00970). Catalysed by uridine kinase: HME7025_00682.
UMP <=> Uridine. dGTP + Uridine <=> dGDP + UMP (R01880). Catalysed by uridine kinase: HME7025_00682.
UMP <=> Uridine. dTTP + Uridine <=> dTDP + UMP (R02097). Catalysed by uridine kinase: HME7025_00682.
UMP <=> Uridine. dCTP + Uridine <=> dCDP + UMP (R02327). Catalysed by uridine kinase: HME7025_00682.
UMP <=> Uridine. dUTP + Uridine <=> dUDP + UMP (R02332). Catalysed by uridine kinase: HME7025_00682.
Riboflavin <=> FMN. FMN + H2O <=> Riboflavin + Orthophosphate (R00548, EC 3.1.3.2). Catalysed by tartrate-resistant acid phosphatase type 5: acp5 (HME7025_01166).
Thiamin diphosphate <=> Thiamin monophosphate. Thiamin diphosphate + H2O <=> Thiamin monophosphate + Orthophosphate (R00615, EC 3.6.1.-). Catalysed by ribosome biogenesis GTPase / thiamine phosphate phosphatase: rsgA.
Thiamin diphosphate <=> Thiamin triphosphate. Thiamin diphosphate + ADP <=> Thiamin triphosphate + AMP (R11319, EC 2.7.4.3). Catalysed by adenylate kinase: HME7025_02040.
Inositol 1-phosphate <=> myo-Inositol. Inositol 1-phosphate + H2O <=> myo-Inositol + Orthophosphate (R01185, EC 3.1.3.25). Catalysed by myo-inositol-1(or 4)-monophosphatase: impA.
2,4,6/3,5-Pentahydroxycyclohexanone <=> 3D-3,5/4-Trihydroxycyclohexane-1,2-dione. 2,4,6/3,5-Pentahydroxycyclohexanone <=> 3D-3,5/4-Trihydroxycyclohexane-1,2-dione + H2O (R02782, EC 4.2.1.44). Catalysed by inosose dehydratase: iolE (HME7025_01737).
2-Polyprenyl-6-methoxy-1,4-benzoquinone <=> 2-Polyprenyl-3-methyl-6-methoxy-1,4-benzoquinone. 2-Polyprenyl-6-methoxy-1,4-benzoquinone + S-Adenosyl-L-methionine <=> 2-Polyprenyl-3-methyl-6-methoxy-1,4-benzoquinone + S-Adenosyl-L-homocysteine (R08774). Catalysed by demethylmenaquinone methyltransferase / 2-methoxy-6-polyprenyl-1,4-benzoquinol methylase: HME7025_02023.
meso-2,6-Diaminoheptanedioate <=> UDP-N-acetylmuramoyl-L-alanyl-gamma-D-glutamyl-meso-2,6-diaminopimelate. ATP + UDP-N-acetylmuramoyl-L-alanyl-D-glutamate + meso-2,6-Diaminoheptanedioate <=> ADP + Orthophosphate + UDP-N-acetylmuramoyl-L-alanyl-gamma-D-glutamyl-meso-2,6-diaminopimelate (R02788, EC 6.3.2.13). Catalysed by UDP-N-acetylmuramoyl-L-alanyl-D-glutamate--2,6-diaminopimelate ligase: murE (HME7025_00481).
UDP-N-acetylmuramoyl-L-alanyl-gamma-D-glutamyl-meso-2,6-diaminopimelate <=> UDP-N-acetylmuramoyl-L-alanyl-D-glutamyl-6-carboxy-L-lysyl-D-alanyl-D-alanine. ATP + UDP-N-acetylmuramoyl-L-alanyl-gamma-D-glutamyl-meso-2,6-diaminopimelate + D-Alanyl-D-alanine <=> ADP + Orthophosphate + UDP-N-acetylmuramoyl-L-alanyl-D-glutamyl-6-carboxy-L-lysyl-D-alanyl-D-alanine (R04617, EC 6.3.2.10). Catalysed by Alr-MurF fusion protein: HME7025_01008; UDP-N-acetylmuramoyl-tripeptide--D-alanyl-D-alanine ligase: murF (HME7025_00954).
UDP-N-acetylmuramoyl-L-alanyl-D-glutamyl-6-carboxy-L-lysyl-D-alanyl-D-alanine <=> Undecaprenyl-diphospho-N-acetylmuramoyl-L-alanyl-D-glutamyl-meso-2,6-diaminopimeloyl-D-alanyl-D-alanine. UDP-N-acetylmuramoyl-L-alanyl-D-glutamyl-6-carboxy-L-lysyl-D-alanyl-D-alanine + di-trans,poly-cis-Undecaprenyl phosphate <=> UMP + Undecaprenyl-diphospho-N-acetylmuramoyl-L-alanyl-D-glutamyl-meso-2,6-diaminopimeloyl-D-alanyl-D-alanine (R05630, EC 2.7.8.13). Catalysed by phospho-N-acetylmuramoyl-pentapeptide-transferase: mraY (HME7025_00482).
Undecaprenyl-diphospho-N-acetylmuramoyl-L-alanyl-D-glutamyl-meso-2,6-diaminopimeloyl-D-alanyl-D-alanine <=> Undecaprenyl-diphospho-N-acetylmuramoyl-(N-acetylglucosamine)-L-alanyl-D-glutamyl-meso-2,6-diaminopimeloyl-D-alanyl-D-alanine. Undecaprenyl-diphospho-N-acetylmuramoyl-L-alanyl-D-glutamyl-meso-2,6-diaminopimeloyl-D-alanyl-D-alanine + UDP-N-acetyl-alpha-D-glucosamine <=> Undecaprenyl-diphospho-N-acetylmuramoyl-(N-acetylglucosamine)-L-alanyl-D-glutamyl-meso-2,6-diaminopimeloyl-D-alanyl-D-alanine + UDP (R05032, EC 2.4.1.227). Catalysed by UDP-N-acetylglucosamine--N-acetylmuramyl-(pentapeptide) pyrophosphoryl-undecaprenol N-acetylglucosamine transferase: murG (HME7025_00609).
Sucrose <=> D-Fructose. Sucrose + Amylose <=> D-Fructose + Amylose (R01823, EC 2.4.1.4). Catalysed by amylosucrase: HME7025_01967.
Cellobiose <=> D-Glucose. Cellobiose + H2O <=> 2 D-Glucose (R00306, EC 3.2.1.21). Catalysed by beta-glucosidase: HME7025_02642.
Cellodextrin <=> Cellobiose. Cellodextrin + (n-2) H2O <=> (n-2) D-Glucose + Cellobiose (R02887, EC 3.2.1.21). Catalysed by beta-glucosidase: HME7025_02642.
beta-D-Glucoside <=> D-Glucose. beta-D-Glucoside + H2O <=> D-Glucose + ROH (R03527, EC 3.2.1.21). Catalysed by beta-glucosidase: HME7025_02642.
D-Glucuronolactone <=> D-Glucarate. D-Glucuronolactone + NAD+ + 2 H2O <=> D-Glucarate + NADH + H+ (R02957, EC 1.2.1.3). Catalysed by aldehyde dehydrogenase (NAD+): HME7025_01485.
3-Dehydro-L-gulonate <=> (4R,5S)-4,5,6-Trihydroxy-2,3-dioxohexanoate. 3-Dehydro-L-gulonate + NAD+ <=> (4R,5S)-4,5,6-Trihydroxy-2,3-dioxohexanoate + NADH + H+ (R02637, EC 1.1.1.130). Catalysed by 3-dehydro-L-gulonate 2-dehydrogenase: dpkA (HME7025_02598).
3-Dehydro-L-gulonate <=> (4R,5S)-4,5,6-Trihydroxy-2,3-dioxohexanoate. 3-Dehydro-L-gulonate + NADP+ <=> (4R,5S)-4,5,6-Trihydroxy-2,3-dioxohexanoate + NADPH + H+ (R02639, EC 1.1.1.130). Catalysed by 3-dehydro-L-gulonate 2-dehydrogenase: dpkA.
L-Arabinonate <=> 2-Dehydro-3-deoxy-L-arabinonate. L-Arabinonate <=> 2-Dehydro-3-deoxy-L-arabinonate + H2O (R02522, EC 4.2.1.25). Catalysed by L-arabonate dehydrase: ilvD (HME7025_01468).
O-Succinyl-L-homoserine <=> 2-Oxobutanoate. O-Succinyl-L-homoserine + H2O <=> 2-Oxobutanoate + Succinate + Ammonia (R00999, EC 2.5.1.48). Catalysed by cystathionine gamma-synthase: metB.
O-Succinyl-L-homoserine <=> L-Homocysteine. O-Succinyl-L-homoserine + Hydrogen sulfide <=> L-Homocysteine + Succinate (R01288, EC 2.5.1.48, 2.5.1.-). Catalysed by cystathionine gamma-synthase: metB; O-succinylhomoserine sulfhydrylase: metZ (HME7025_01752).
Indole-3-acetaldehyde <=> Indole-3-acetate. Indole-3-acetaldehyde + NAD+ + H2O <=> Indole-3-acetate + NADH + H+ (R02678, EC 1.2.1.3). Catalysed by aldehyde dehydrogenase (NAD+): HME7025_01485.
Nicotinate D-ribonucleotide <=> Nicotinate D-ribonucleoside. Nicotinate D-ribonucleotide + H2O <=> Nicotinate D-ribonucleoside + Orthophosphate (R03346, EC 3.1.3.5). Catalysed by 5'/3'-nucleotidase: surE.
NAD+ <=> NADP+. ATP + NAD+ <=> ADP + NADP+ (R00104, EC 2.7.1.23). Catalysed by NAD+ kinase: ppnK (HME7025_01985).
dGDP <=> dGTP. dGTP + Pyruvate <=> dGDP + Phosphoenolpyruvate (R01858, EC 2.7.1.40). Catalysed by pyruvate kinase: HME7025_02048.
dGDP <=> dGMP. ATP + dGMP <=> ADP + dGDP (R02090, EC 2.7.4.8). Catalysed by guanylate kinase: HME7025_02359.
dCDP <=> dCMP. ATP + dCMP <=> ADP + dCDP (R01665, EC 2.7.4.25). Catalysed by CMP/dCMP kinase: HME7025_01931.
L-Alanine <=> Pyruvate. L-Alanine + NAD+ + H2O <=> Pyruvate + Ammonia + NADH + H+ (R00396, EC 1.4.1.1). Catalysed by alanine dehydrogenase: pntA (HME7025_00938), HME7025_01225.
L-Alanine <=> D-Alanine (R00401, EC 5.1.1.1). Catalysed by Alr-MurF fusion protein: HME7025_01008.
Indole <=> L-Tryptophan. L-Serine + Indole <=> L-Tryptophan + H2O (R00674, EC 4.2.1.20). Catalysed by tryptophan synthase alpha chain: trpA; tryptophan synthase beta chain: trpB.
Pyridoxal phosphate <=> Pyridoxamine phosphate. Pyridoxamine phosphate + H2O + Oxygen <=> Pyridoxal phosphate + Ammonia + Hydrogen peroxide (R00277, EC 1.4.3.5). Catalysed by pyridoxamine 5'-phosphate oxidase: pdxH.
D-Gluconic acid <=> D-Glucono-1,5-lactone. D-Glucono-1,5-lactone + H2O <=> D-Gluconic acid (R01519, EC 3.1.1.17). Catalysed by gluconolactonase: HME7025_00598.
D-Glucono-1,5-lactone <=> D-Glucose. D-Glucose + Ubiquinone <=> D-Glucono-1,5-lactone + Ubiquinol (R06620, EC 1.1.5.2). Catalysed by quinoprotein glucose dehydrogenase: mdh1 (HME7025_01301), HME7025_01557, HME7025_02590.
2-Dehydro-3-deoxy-D-gluconate <=> (4S)-4,6-Dihydroxy-2,5-dioxohexanoate. 2-Dehydro-3-deoxy-D-gluconate + NAD+ <=> (4S)-4,6-Dihydroxy-2,5-dioxohexanoate + NADH + H+ (R01542, EC 1.1.1.127). Catalysed by 2-dehydro-3-deoxy-D-gluconate 5-dehydrogenase: kduD (HME7025_01951).
Tryptamine <=> Indole-3-acetaldehyde. Tryptamine + H2O + Oxygen <=> Indole-3-acetaldehyde + Ammonia + Hydrogen peroxide (R02173, EC 1.4.3.4). Catalysed by monoamine oxidase: aofH.
Thymidine <=> dTMP. ATP + Thymidine <=> ADP + dTMP (R01567, EC 2.7.1.21). Catalysed by thymidine kinase: HME7025_00895.
dTTP <=> dTMP. dTTP + H2O <=> dTMP + Diphosphate (R11323, EC 3.6.1.-). Catalysed by nucleoside triphosphate pyrophosphatase: HME7025_01695.
Thymidine <=> dTMP. dTMP + H2O <=> Thymidine + Orthophosphate (R01569, EC 3.1.3.5). Catalysed by 5'/3'-nucleotidase: surE.
7,8-Diaminononanoate <=> 8-Amino-7-(carboxyamino)nonanoate. 7,8-Diaminononanoate + CO2 <=> 8-Amino-7-(carboxyamino)nonanoate (R12933, EC 6.3.3.3). Catalysed by dethiobiotin synthetase: bioD.
3-Hydroxypimeloyl-CoA <=> 3-Oxopimeloyl-CoA. 3-Hydroxypimeloyl-CoA + NAD+ <=> 3-Oxopimeloyl-CoA + NADH + H+ (R05305, EC 1.1.1.35). Catalysed by 3-hydroxyacyl-CoA dehydrogenase: fadN.
3-Oxopimeloyl-CoA <=> Glutaryl-CoA. 3-Oxopimeloyl-CoA + CoA <=> Glutaryl-CoA + Acetyl-CoA (R05586, EC 2.3.1.16). Catalysed by acetyl-CoA acyltransferase: fadA.
Biotin <=> Biotinyl-5'-AMP. ATP + Biotin <=> Diphosphate + Biotinyl-5'-AMP (R01074, EC 6.3.4.15). Catalysed by BirA family transcriptional regulator, biotin operon repressor / biotin---[acetyl-CoA-carboxylase] ligase: birA (HME7025_00991).
Biotinyl-5'-AMP <=> Holo-[carboxylase]. Biotinyl-5'-AMP + Apo-[carboxylase] <=> AMP + Holo-[carboxylase] (R05145, EC 6.3.4.15). Catalysed by BirA family transcriptional regulator, biotin operon repressor / biotin---[acetyl-CoA-carboxylase] ligase: birA.
HCO3- <=> CO2. HCO3- + H+ <=> CO2 + H2O (R10092, EC 4.2.1.1). Catalysed by carbonic anhydrase: HME7025_02378.
Maltose <=> D-Glucose. Maltose + Orthophosphate <=> D-Glucose + beta-D-Glucose 1-phosphate (R01555, EC 2.4.1.8). Catalysed by maltose phosphorylase: mapA (HME7025_01474).
Tetrahydrobiopterin <=> 7,8-Dihydrobiopterin. Tetrahydrobiopterin + NADP+ <=> 7,8-Dihydrobiopterin + NADPH + H+ (R11765, EC 1.5.1.3). Catalysed by dihydrofolate reductase: folA.
O-Acetyl-L-serine <=> S-Sulfo-L-cysteine. O-Acetyl-L-serine + Thiosulfate <=> S-Sulfo-L-cysteine + Acetate (R03132, EC 2.5.1.144). Catalysed by S-sulfo-L-cysteine synthase (O-acetyl-L-serine-dependent): cysK (HME7025_02459).
Naringenin 7-O-beta-D-glucoside <=> Naringin. Naringin + H2O <=> Naringenin 7-O-beta-D-glucoside + beta-L-Rhamnose (R13064, EC 3.2.1.40). Catalysed by alpha-L-rhamnosidase: HME7025_02597.
Naringenin <=> Naringenin 7-O-beta-D-glucoside. Naringenin 7-O-beta-D-glucoside + H2O <=> Naringenin + beta-D-Glucose (R13081, EC 3.2.1.21). Catalysed by beta-glucosidase: HME7025_02642.
Tyramine <=> 4-Hydroxyphenylacetaldehyde. Tyramine + H2O + Oxygen <=> 4-Hydroxyphenylacetaldehyde + Ammonia + Hydrogen peroxide (R02382, EC 1.4.3.4). Catalysed by monoamine oxidase: aofH.
(S)-4-Hydroxymandelonitrile <=> Dhurrin. Dhurrin + H2O <=> (S)-4-Hydroxymandelonitrile + beta-D-Glucose (R10035, EC 3.2.1.21). Catalysed by beta-glucosidase: HME7025_02642.

The pathway described above: Metabolic pathways - Aquirufa nivalisilvae
KEGG pathway psez01100
